1262868.0 (lanl/friendlyNets): Histidine metabolism
Organism: Cryptobacterium sp. CAG:338
10 reactions and 11 genes.
The model file names no subsystems; reactions are grouped by the subsystem or pathway that their identifiers have in BiGG, VMH, KEGG or MetaCyc, so a group may be only a fragment of its pathway.

1. 5-Amino-2-oxopentanoate:2-oxoglutarate aminotransferase (rxn02320_c0), EC 2.6.1.9
   2-Oxoglutarate + L-histidinol-phosphate <=> imidazole acetol-phosphate + L-Glutamate  (cytosol)
   Genes: CDD77455.1

2. L-Histidinol-phosphate phosphohydrolase (rxn02160_c0), EC 3.1.3.15
   H2O + L-histidinol-phosphate => L-Histidinol + Phosphate  (cytosol)
   Genes: CDD77670.1 or CDD76684.1

3. L-Histidinol:NAD+ oxidoreductase (rxn02159_c0), EC 1.1.1.23
   NAD + L-Histidinol <=> L-Histidinal + NADH + H+  (cytosol)
   Genes: CDD77454.1

4. L-Histidinal:NAD+ oxidoreductase (rxn00863_c0), EC 1.1.1.23
   H2O + NAD + L-Histidinal => L-Histidine + NADH + 2 H+  (cytosol)
   Genes: CDD77454.1

5. Imidazole acetaldehyde:NAD+ oxidoreductase (rxn02853_c0), EC 1.2.1.3
   Imidazole acetaldehyde + H2O + NAD => 4-Imidazoleacetate + NADH + 2 H+  (cytosol)
   Genes: CDD76149.1

6. Phosphoribosyl-ATP pyrophosphohydrolase (rxn02834_c0), EC 3.6.1.31
   Phosphoribosyl-ATP + H2O => PPi + 2 H+ + Phosphoribosyl-AMP  (cytosol)
   Genes: CDD78240.1

7. 1-(5-phospho-D-ribosyl)-AMP 1,6-hydrolase (rxn02835_c0), EC 3.5.4.19
   Phosphoribosyl-AMP + H2O <=> phosphoribosylformiminoaicar-phosphate  (cytosol)
   Genes: CDD77462.1

8. N-(5'-Phospho-D-ribosylformimino)-5-amino-1- (5''-phospho-D-ribosyl)-4-imidazolecarboxamide ketol-isomerase (rxn03175_c0), EC 5.3.1.16
   H+ + phosphoribosylformiminoaicar-phosphate <=> phosphoribulosylformimino-AICAR-phosphate  (cytosol)
   Genes: CDD77459.1

9. Imidazole-glycerol-3-phosphate synthase (rxn03135_c0), EC 2.4.2.-, 4.1.3.-, 4.3.2.10
   L-Glutamine + phosphoribulosylformimino-AICAR-phosphate => D-erythro-imidazol-glycerol-phosphate + AICAR + L-Glutamate + 2 H+  (cytosol)
   Genes: CDD77461.1 or CDD77457.1

10. D-erythro-1-(Imidazol-4-yl)glycerol 3-phosphate hydro-lyase (rxn02473_c0), EC 4.2.1.19
   D-erythro-imidazol-glycerol-phosphate => H2O + imidazole acetol-phosphate  (cytosol)
   Genes: CDD77456.1

Genes: CDD77455.1, CDD77670.1, CDD76684.1, CDD77454.1, CDD77462.1, CDD77459.1, CDD77461.1, CDD77457.1, CDD76149.1, CDD78240.1, CDD77456.1